AGORA 1.03 Lactobacillus reuteri MM2-3: genome-scale metabolic model of Lactobacillus reuteri MM2-3
AGORA reconstructs the metabolism of human gut microbes semi-automatically (Magnusdottir et al. 2017, PMID 27893703).

The model has 1050 reactions, 955 metabolites and 556 genes. Metabolites by compartment: cytosol 842, extracellular space 113.

Subsystems (reactions, genes):
- Glycerophospholipid metabolism: 154, 19
- Exchange/demand reaction: 125, 111
- Transport, extracellular: 117, 65
- Fatty acid synthesis: 115, 7
- Nucleotide interconversion: 64, 30
- Cell wall biosynthesis: 41, 22
- Vitamin B12 metabolism: 33, 22
- Pyrimidine synthesis: 25, 15
- Glycolysis/gluconeogenesis: 21, 29
- Pentose phosphate pathway: 20, 20
- Folate metabolism: 18, 11
- Peptide metabolism: 18, 2
- Methionine and cysteine metabolism: 13, 12
- Vitamin B2 metabolism: 13, 12
- Pyrimidine catabolism: 13, 6
- Purine catabolism: 12, 11
- Pyruvate metabolism: 12, 19
- Arginine and proline metabolism: 12, 10
- Glycine, serine, alanine, and threonine metabolism: 12, 5
- Purine synthesis: 11, 13
- Starch and sucrose metabolism: 11, 4
- NAD metabolism: 11, 9
- Alanine and aspartate metabolism: 9, 10
- Fatty acid oxidation: 8, 4
- Lysine metabolism: 8, 8
- CoA synthesis: 8, 7
- Reactions with no subsystem: 8, 13
- Aminosugar metabolism: 8, 9
- Valine, leucine, and isoleucine metabolism: 7, 6
- Ubiquinone and other terpenoid-quinone biosynthesis: 7, 5
- Butanoate metabolism: 6, 4
- Vitamin B6 metabolism: 6, 1
- Fructose and mannose metabolism: 6, 8
- Galactose metabolism: 6, 7
- Thiamine metabolism: 6, 7
- Pentose and glucuronate interconversions: 5, 8
- Terpenoid backbone biosynthesis: 5, 3
- Squalene and cholesterol synthesis: 5, 5
- Heme synthesis: 5, 5
- Plant polysaccharide degradation: 5, 2
- Cholesterol metabolism: 4, 2
- Lipopolysaccharide biosynthesis: 4, 4
- Bile acid metabolism: 4, 1
- Glutamate metabolism: 4, 3
- Propanoate metabolism: 3, 6
- Urea cycle: 3, 3
- Nitrogen metabolism: 3, 4
- Citric acid cycle: 3, 2
- Nucleotide salvage pathway: 3, 3
- Inositol phosphate metabolism: 3, 1
- Benzoate degradation: 2, 2
- Aminobenzoate degradation: 2, 2
- Glutathione metabolism: 2, 4
- Biotin metabolism: 2, 3
- tRNA Charging: 2, 2
- Phenylalanine metabolism: 2, 3
- Others: 2, 1
- Tropane, piperidine and pyridine alkaloid biosynthesis: 1, 0
- Tryptophan metabolism: 1, 1
- Tetrahydrobiopterin metabolism: 1, 1
- Miscellaneous: 1, 0
- Biosynthesis of siderophore group nonribosomal peptides: 1, 1
- Histidine metabolism: 1, 1
- Oxidative phosphorylation: 1, 1
- Lipoate metabolism: 1, 2
- Nucleotide sugar metabolism: 1, 1
- ROS detoxification: 1, 2
- Sulfur metabolism: 1, 2
- Tyrosine metabolism: 1, 3
- Unassigned: 1, 1

Biomass reaction biomass525: 0.0078094 acyl carrier protein + 0.092476 Peptidoglycan polymer (n subunits) + 0.50006 L-alanine + 0.0078094 S-Adenosyl-L-methionine + 0.28827 L-argininium(1+) + 0.23468 L-asparagine + 0.23468 L-aspartate(1-) + 40.1701 ATP + 0.0078094 calcium(2+) + 0.0078094 Chloride + 0.0078094 Coenzyme A + 0.0078094 Co2+ + 0.12988 CTP + 0.0078094 Cu2+ + 0.08898 L-cysteine + 0.011747 dATP + 0.011747 dCTP + 0.011747 dGTP + DNA replication + 0.011747 dTTP + 0.0078094 Flavin adenine dinucleotide oxidized + 0.0078094 Fe2+ + 0.0078094 Fe3+ + 0.25601 L-glutamine + 0.25601 L-glutamate(1-) + 0.5958 Glycine + 0.2091 GTP + 34.7965 Water + 0.092623 L-histidine + 0.28255 L-isoleucine + 0.0078094 potassium + 0.43866 L-leucine + 0.33355 L-lysinium(1+) + 0.14934 L-methionine + 0.0078094 magnesium + 0.0078094 Mn2+ + 0.0078094 Nicotinamide adenine dinucleotide + 0.0078094 Nicotinamide adenine dinucleotide phosphate + 0.18056 L-phenylalanine + 0.21543 L-proline + Protein biosynthesis + 0.0078094 Pyridoxal 5-phosphate + 0.0078094 Riboflavin + RNA transcription + 0.2097 L-serine + 0.0078094 sulfate + 0.24665 L-threonine + 0.055157 L-tryptophan + 0.13425 L-tyrosine + 0.092476 Undecaprenyl diphosphate + 0.14027 UTP + 0.4116 L-valine + 0.0078094 Zinc => 0.092476 Peptidoglycan polymer (n-1 subunits) + 40 ADP + 0.0078094 apoprotein + Produced biomass + 40 proton + 39.9922 hydrogenphosphate + 0.6024 Diphosphate